# Cardiolipin Biosynthesis CL(8:0/i-13:0/14:0/i-19:0) (SMP0432411)

Organism: Mus musculus
Category: Metabolite Pathway / Metabolic

## Description
Cardiolipin (CL) is an important component of the inner mitochondrial membrane where it constitutes about 20% of the total lipid composition. It is essential for the optimal function of numerous enzymes that are involved in mitochondrial energy metabolism (Wikipedia). Cardiolipin biosynthesis occurs mainly in the mitochondria, but there also exists an alternative synthesis route for CDP-diacylglycerol that takes place in the endoplasmic reticulum. This second route may supplement this pathway. All membrane-localized enzymes are coloured dark green in the image. First, dihydroxyacetone phosphate (or glycerone phosphate) from glycolysis is used by the cytosolic enzyme glycerol-3-phosphate dehydrogenase [NAD(+)] to synthesize sn-glycerol 3-phosphate. Second, the mitochondrial outer membrane enzyme glycerol-3-phosphate acyltransferase esterifies an acyl-group to the sn-1 position of sn-glycerol 3-phosphate to form 1-acyl-sn-glycerol 3-phosphate (lysophosphatidic acid or LPA). Third, the enzyme 1-acyl-sn-glycerol-3-phosphate acyltransferase converts LPA into phosphatidic acid (PA or 1,2-diacyl-sn-glycerol 3-phosphate) by esterifying an acyl-group to the sn-2 position of the glycerol backbone. PA is then transferred to the inner mitochondrial membrane to continue cardiolipin synthesis. Fourth, magnesium-dependent phosphatidate cytidylyltransferase catalyzes the conversion of PA into CDP-diacylglycerol. Fifth, CDP-diacylglycerol--glycerol-3-phosphate 3-phosphatidyltransferase synthesizes phosphatidylglycerophosphate (PGP). Sixth, phosphatidylglycerophosphatase and protein-tyrosine phosphatase dephosphorylates PGP to form phosphatidylglycerol (PG). Last, cardiolipin synthase catalyzes the synthesis of cardiolipin by transferring a phosphatidyl group from a second CDP-diacylglycerol to PG. It requires a divalent metal cation cofactor.

## References
PMID 3027100, PMID 3755721, PMID 3015943, PMID 1721057, PMID 16682971, PMID 16141072